One subsystem of AGORA2 Aeromonas hydrophila subsp hydrophila ATCC 7966, a genome-scale metabolic model of Aeromonas hydrophila subsp hydrophila ATCC 7966, version 2.01: 11 reactions and 13 genes.

reaction | equation | compartment | EC | gene rule | PMID
3-aminobutyryl-CoA ammonia-lyase | L-3-Aminobutyryl-CoA + H+ => crotonoyl-CoA(4-) + Ammonium | cytosol | 4.3.1.14 | g.26547.CDS.1562 | -
4-hydroxy-tetrahydrodipicolinate synthase | L-Aspartate 4-semialdehyde + Pyruvate <=> 4-hydroxy-tetrahydrodipicolinate + H2O + H+ | cytosol | - | 380703.7.3776.peg or 380703.7.897.peg | -
4-hydroxy-tetrahydrodipicolinate reductase | 4-hydroxy-tetrahydrodipicolinate + H+ + NADH <=> H2O + NAD+ + 2,3,4,5-Tetrahydrodipicolinate | cytosol | - | 380703.7.2733.peg | -
tetrahydrodipicolinate succinylase | H2O + Succinyl-CoA + 2,3,4,5-Tetrahydrodipicolinate => CoA + N-Succinyl-2-L-amino-6-oxoheptanedioate | cytosol | 2.3.1.117 | 380703.7.1177.peg | -
succinyldiaminopimelate transaminase | 2-Oxoglutarate + N-Succinyl-LL-2,6-diaminoheptanedioate <=> L-glutamate + N-Succinyl-2-L-amino-6-oxoheptanedioate | cytosol | 2.6.1.17 | 380703.7.3174_8.peg | -
Lysine biosynthesis AAA pathway 2/AcetylCoA to Lysine | N2-Acetyl-L-aminoadipyl-delta-phosphate + NADPH => N2-Acetyl-L-aminoadipate semialdehyde + NADP+ + phosphate | cytosol | - | g.26547.CDS.1723 or g.26547.CDS.2044 | -
N-acetyl-L,L-diaminopimelate deacetylase | H2O + N6-Acetyl-LL-2,6-diaminoheptanedioate <=> LL-2,6-Diaminoheptanedioate + Acetate | cytosol | 3.5.1.47 | 380703.7.467_17.peg | -
diaminopimelate epimerase | LL-2,6-Diaminoheptanedioate <=> meso-2,6-Diaminoheptanedioate | cytosol | 5.1.1.7 | g.26547.CDS.388 | -
diaminopimelate decarboxylase | meso-2,6-Diaminoheptanedioate + H+ => CO2 + L-lysine | cytosol | 4.1.1.20 | g.26547.CDS.11 | -
lysine decarboxylase | H+ + L-lysine => 1,5-Diaminopentane + CO2 | cytosol | 4.1.1.18 | g.26547.CDS.1330 | -
succinyl-diaminopimelate desuccinylase | H2O + N-Succinyl-LL-2,6-diaminoheptanedioate => LL-2,6-Diaminoheptanedioate + Succinate | cytosol | 3.5.1.18 | 380703.7.1487.peg | -

Subsystem: Lysine metabolism